Generated by homology with MetaCyc database (JunGeng/Microbiota-D3): TCA cycle VIII (helicobacter)
Organism: Clostridium sp.
3 reactions and 4 genes.

1. fumarase;fumarate hydratase;fumarase C;fumarase A;fumarase B, EC 4.2.1.2
   (S)-malate <-> fumarate + H2O  (system)
   Genes: WP_044945526.1

2. citrate synthase, EC 2.3.3.16, 2.3.3.1
   acetyl-CoA + oxaloacetate + H2O -> citrate + CoA + H+  (system)
   Genes: WP_008402756.1 or WP_119962654.1

3. isocitrate dehydrogenase;NADP-dependent isocitrate dehydrogenase;NADP+-dependent isocitrate dehydrogenase, EC 1.1.1.42
   NADP+ + D-threo-isocitrate <-> 2-oxoglutarate + CO2 + NADPH  (system)
   Genes: WP_008401383.1

Genes: WP_044945526.1, WP_008402756.1, WP_119962654.1, WP_008401383.1